Isoleucine Biosynthesis (SMP0399778)

Organism: Pseudomonas nitroreducens HBP1
Category: Metabolite Pathway / Metabolic
Propagated by homology from SMP0000838

Summary:
Isoleucine biosynthesis begins with L-threonine from the threonine biosynthesis pathway. L-threonine interacts with threonine dehydratase biosynthetic releasing water, a hydrogen ion and (2Z)-2-aminobut-2-enoate. The latter is isomerized into a 2-iminobutanoate which interacts with water and a hydrogen ion spontaneously, resulting in the release of ammonium and 2-ketobutyric acid. 2-ketobutyric acid reacts with pyruvic acid and hydrogen ions through an acetohydroxybutanoate synthase / acetolactate synthase 2 resulting in carbon dioxide and (S)-2-Aceto-2-hydroxybutanoic acid. (S)-2-Aceto-2-hydroxybutanoic acid is reduced by an NADPH driven acetohydroxy acid isomeroreductase releasing NADP and acetohydroxy acid isomeroreductase. The latter compound is dehydrated by a dihydroxy acid dehydratase resulting in 3-methyl-2-oxovaleric acid. This compound reacts in a reversible reaction with L-glutamic acid through a Branched-chain-amino-acid aminotransferase resulting in oxoglutaric acid and L-isoleucine. L-isoleucine can also be transported into the cytoplasm through two different methods: a branched chain amino acid ABC transporter or a branched chain amino acid transporter BrnQy.